Phycisphaera-mikurensis (paromita98/RECONSTRUCTION-OF-GENOME-SCALE-METABOLIC-MODEL): L-lysine biosynthesis III
Organism: Phycisphaera mikurensis
6 reactions and 2 genes.

- H+ + meso-2,6-Diaminopimelate -> CO2 + L-Lysine in the cytosol. meso-2,6-diaminoheptanedioate carboxy-lyase (L-lysine-forming) (EC 4.1.1.20), no gene assigned.
- ATP + L-Aspartate <-> ADP + 4-Phospho-L-aspartate in the cytosol. ATP:L-aspartate 4-phosphotransferase (EC 2.7.2.4), no gene assigned.
- Phosphate + NADP + L-Aspartate4-semialdehyde <-> H+ + NADPH + 4-Phospho-L-aspartate in the cytosol. L-Aspartate-4-semialdehyde:NADP+ oxidoreductase (phosphorylating) (EC 1.2.1.11), encoded by NC_017080_1_427181_426087.
- Pyruvate + L-Aspartate4-semialdehyde -> H+ + H2O + (2S,4S)-4-Hydroxy-2,3,4,5-tetrahydrodipicolinate in the cytosol. L-Aspartate-4-semialdehyde hydro-lyase (adding pyruvate and cyclizing) (EC 4.3.3.7, 4.2.1.52), encoded by NC_017080_1_817646_818497.
- H+ + NADH + (2S,4S)-4-Hydroxy-2,3,4,5-tetrahydrodipicolinate -> H2O + NAD + tetrahydrodipicolinate in the cytosol. 2,3,4,5-Tetrahydrodipicolinate:NAD+ oxidoreductase (EC 1.17.1.8, 1.3.1.26), no gene assigned.
- H+ + NADPH + (2S,4S)-4-Hydroxy-2,3,4,5-tetrahydrodipicolinate -> H2O + NADP + tetrahydrodipicolinate in the cytosol. 2,3,4,5-Tetrahydrodipicolinate:NADP+ oxidoreductase (EC 1.17.1.8, 1.3.1.26), no gene assigned.